BO (cumbof/muODE): phenylethylamine degradation I
Organism: an organism or community that the file does not name
18 reactions and 1 gene.

1. Tryptamine:oxygen oxidoreductase(deaminating)(flavin-containing) (rxn01564_c0), EC 1.4.3.4
   H2O + O2 + Tryptamine => H2O2 + NH3 + Indoleacetaldehyde  (cytosol)
   Genes: CP012938_1_1192

2. Tyramine:oxygen oxidoreductase(deaminating)(flavin-containing) (rxn01715_c0), EC 1.4.3.4
   H2O + O2 + Tyramine => H2O2 + NH3 + 4-Hydroxyphenylacetaldehyde  (cytosol)
   Genes: CP012938_1_1192

3. Aminoacetone:oxygen oxidoreductase(deaminating)(flavin-containing) (rxn01833_c0), EC 1.4.3.4
   H2O + O2 + Aminoacetone => H2O2 + NH3 + 2-Oxopropanal  (cytosol)
   Genes: CP012938_1_1192

4. 4-[(1R)-2-Amino-1-hydroxyethyl]-1,2-benzenediol:oxygen oxidoreductase(deaminating)(flavin-containing) (rxn01836_c0), EC 1.4.3.4
   H2O + O2 + Arterenol => H2O2 + NH3 + 3,4-Dihydroxymandelaldehyde  (cytosol)
   Genes: CP012938_1_1192

5. Phenethylamine:oxygen oxidoreductase (deaminating) (rxn01903_c0), EC 1.4.3.4
   H2O + O2 + Phenethylamine => H2O2 + NH3 + alpha-Tolualdehyde  (cytosol)
   Genes: CP012938_1_1192

6. 5-Hydroxytryptamine:oxygen oxidoreductase(deaminating)(flavin-containing) (rxn02081_c0), EC 1.4.3.4
   H2O + O2 + Serotonin => H2O2 + NH3 + 5-Hydroxyindoleacetaldehyde  (cytosol)
   Genes: CP012938_1_1192

7. 4-[(1R)-1-Hydroxy-2-(methylamino)ethyl]-1,2-benzenediol:oxygen oxidoreductase(deaminating)(flavin-containing) (rxn02087_c0), EC 1.4.3.4
   H2O + O2 + L-Adrenaline => H2O2 + 3,4-Dihydroxymandelaldehyde + Methanamine  (cytosol)
   Genes: CP012938_1_1192

8. N-Acetylputrescine:oxygen oxidoreductase(deaminating)(flavin-containing) (rxn02826_c0), EC 1.4.3.4
   H2O + O2 + N-Acetylputrescine => H2O2 + NH3 + N4-Acetylaminobutanal  (cytosol)
   Genes: CP012938_1_1192

9. 4-(2-Aminoethyl)-1,2-benzenediol:oxygen oxidoreductase(deaminating)(flavin-containing) (rxn02993_c0), EC 1.4.3.4
   H2O + O2 + Dopamine => H2O2 + NH3 + Protocatechuatealdehyde  (cytosol)
   Genes: CP012938_1_1192

10. N-Methylhistamine:oxygen oxidoreductase (deaminating) (copper-containing) (rxn03195_c0), EC 1.4.3.4
   H2O + O2 + 3-Methylhistamine => H2O2 + NH3 + Methylimidazoleacetaldehyde  (cytosol)
   Genes: CP012938_1_1192

11. 3-Methoxytyramine:oxygen oxidoreductase (deaminating) (copper-containing) (rxn03342_c0), EC 1.4.3.4
   H2O + O2 + 3-Methoxytyramine => H2O2 + NH3 + 3-Methoxy-4-hydroxyphenylacetaldehyde  (cytosol)
   Genes: CP012938_1_1192

12. L-Normetanephrine:oxygen oxidoreductase (deaminating) (copper-containing) (rxn03345_c0), EC 1.4.3.4
   H2O + O2 + L-Normetanephrine => H2O2 + NH3 + 3-Methoxy-4-hydroxyphenylglycolaldehyde  (cytosol)
   Genes: CP012938_1_1192

13. L-Metanephrine:oxygen oxidoreductase (deaminating) (flavin-containing) (rxn03346_c0), EC 1.4.3.4
   H2O + O2 + L-Metanephrine => H2O2 + Methanamine + 3-Methoxy-4-hydroxyphenylglycolaldehyde  (cytosol)
   Genes: CP012938_1_1192

14. 3-Hydroxykynurenamine:oxygen oxidoreductase(deaminating)(flavin-containing) (rxn03358_c0), EC 1.4.3.4
   O2 + 3-Hydroxykynurenamine => H2O2 + NH3 + Quinoline-4,8-diol  (cytosol)
   Genes: CP012938_1_1192

15. 5-Hydroxykynurenamine:oxygen oxidoreductase(deaminating)(flavin-containing) (rxn03359_c0), EC 1.4.3.4
   O2 + 5-Hydroxykynurenamine => H2O2 + NH3 + Quinoline-4,6-diol  (cytosol)
   Genes: CP012938_1_1192

16. didemethylcitalopram:oxygen oxidoreductase(deaminating)(flavin-containing) (rxn11875_c0), EC 1.4.3.4
   H2O + O2 + Didemethylcitalopram => H2O2 + NH3 + Citalopram aldehyde  (cytosol)
   Genes: CP012938_1_1192

17. Citalopram:oxygen oxidoreductase(deaminating)(flavin-containing) (rxn12038_c0), EC 1.4.3.4
   H2O + O2 + Citalopram => H2O2 + Citalopram aldehyde + (CH3)2NH  (cytosol)
   Genes: CP012938_1_1192

18. Demethylcitalopram:oxygen oxidoreductase(deaminating)(flavin-containing) (rxn12039_c0), EC 1.4.3.4
   H2O + O2 + Demethylcitalopram => H2O2 + Methanamine + Citalopram aldehyde  (cytosol)
   Genes: CP012938_1_1192